S38_minglc_871_04-11-2021 (andreas-wagner-uzh/community-assembly-2022): Ascorbate and aldarate metabolism
Organism: an organism or community that the file does not name
7 reactions.
The model file names no subsystems; reactions are grouped by the subsystem or pathway that their identifiers have in BiGG, VMH, KEGG or MetaCyc, so a group may be only a fragment of its pathway.

1. L-Galactono-1,4-lactone:oxygen 3-oxidoreductase
   O2 + L-Galactono-1,4-lactone => H2O2 + L-Ascorbate  (cytosol)

2. NADH:monodehydroascorbate oxidoreductase
   NAD + 2 L-Ascorbate => NADH + H+ + 2 Monodehydroascorbate  (cytosol)

3. rxn02346
   Pyruvate + 2h3oppan <=> 2-Dehydro-3-deoxy-D-glucarate  (cytosol)

4. myo-Inositol:oxygen oxidoreductase
   O2 + inost => H2O + glcur  (cytosol)

5. rxn06670
   NAD + 2-Dehydro-3-deoxy-L-pentonate <=> NADH + H+ + (4S)-5-Hydroxy-2,4-dioxopentanoate  (cytosol)

6. L-gulono-1,4-lactone:oxygen 3-oxidoreductase
   O2 + L-Gulonolactone => H2O2 + L-xylo-Hexulonolactone  (cytosol)

7. D-Glucuronolactone:NAD+ oxidoreductase
   2 H2O + NAD + Glucurone <=> NADH + H+ + glcr  (cytosol)